One subsystem of allOutput (diCenzo-GC/Rhizobium_review_article), a genome-scale metabolic model of an organism or community that the file does not name: 21 reactions and 23 genes.
The model file names no subsystems; reactions are grouped by the subsystem or pathway that their identifiers have in BiGG, VMH, KEGG or MetaCyc, so a group may be only a fragment of its pathway.

- ATP + L-Alanine + H+ + tRNA(Ala) → PPi + AMP + L-Alanyl-tRNA in the cytosol. L-Alanyl-tRNA(Ala) synthetase (EC 6.1.1.7), encoded by smc00475. PROTEIN_ASSOCIATION:AlaS;KEGG_RID:R03038;PROTEIN_CLASS:6.1.1.7;SUPPORT_LEVEL:Experimental;REFERENCES:This study
- ATP + L-Arginine + H+ + tRNA(Arg) → PPi + AMP + L-Arginyl-tRNA in the cytosol. L-Arginyl-tRNA(Arg) synthetase (EC 6.1.1.19), encoded by smc02073. PROTEIN_ASSOCIATION:ArgS;KEGG_RID:R03646;PROTEIN_CLASS:6.1.1.19;SUPPORT_LEVEL:Experimental;REFERENCES:Cowie et al 2006; This study
- ATP + L-Aspartate + H+ + tRNA(Asp) → PPi + AMP + L-Aspartyl-tRNA(Asp) in the cytosol. L-Aspartyl-tRNA(Asp) synthetase (EC 6.1.1.12, 6.1.1.23), encoded by smc01756. PROTEIN_ASSOCIATION:AspS;KEGG_RID:R05577;PROTEIN_CLASS:6.1.1.12;SUPPORT_LEVEL:Experimental;REFERENCES:Cowie et al 2006; This study
- ATP + L-Aspartate + H+ + tRNA(Asn) → PPi + AMP + Asp-tRNA(Asn) in the cytosol. L-Aspartyl-tRNA(Asn) synthetase (EC 6.1.1.23), encoded by smc01756. PROTEIN_ASSOCIATION:AspS;KEGG_RID:R03647;PROTEIN_CLASS:6.1.1.23;SUPPORT_LEVEL:Predicted;REFERENCES:;S. meliloti 1021 appears to lack an asparaginyl-tRNA synthetase, and so the synthesis of asparaginyl-tRNA may proceed via an aspartate---tRNAAsn ligase.  The enzyme that catalyzes this reaction in S. meliloti has not been examined, but as some AspS proteins can catalyze this reaction, this may be the case in S. meliloti.
- H2O + ATP + L-Asparagine + Asp-tRNA(Asn) → ADP + Phosphate + L-Glutamate + H+ + Asn-tRNA(Asn) in the cytosol. L-Aspartyl-tRNA(Asn) amidotransferase (EC 6.3.5.6), encoded by smc01350 and smc01352 and smc01353. PROTEIN_ASSOCIATION:(GatB and GatA and GatC);KEGG_RID:R04212;PROTEIN_CLASS:6.3.5.6;SUPPORT_LEVEL:Experimental but incomplete;REFERENCES:This study;The gatA gatB and gatC genes appeared essential in this TnSeq data.  However, whether this is due to its role in this reaction, rxn10534, or both is not known.\
- ATP + L-Glutamate + H+ + tRNA(Gln) → PPi + AMP + Glu-tRNA(Gln) in the cytosol. L-Glutamyl-tRNA(Gln) synthetase (EC 6.1.1.24), encoded by smc03172. PROTEIN_ASSOCIATION:GltX;KEGG_RID:R03651;PROTEIN_CLASS:6.1.1.24;SUPPORT_LEVEL:Experimental;REFERENCES:Gagnon et al 1996; This study
- H2O + ATP + L-Glutamine + Glu-tRNA(Gln) → ADP + Phosphate + L-Glutamate + H+ + Gln-tRNA(Gln) in the cytosol. L-Glutamyl-tRNA(Gln) amidotransferase (EC 6.3.5.7), encoded by smc01350 and smc01352 and smc01353. PROTEIN_ASSOCIATION:(GatB and GatA and GatC);KEGG_RID:R03905;PROTEIN_CLASS:6.3.5.7;SUPPORT_LEVEL:Experimental but incomplete;REFERENCES:This study;The gatA gatB and gatC genes appeared essential in this TnSeq data.  However, whether this is due to its role in this reaction, rxn10534, or both is not known.\
- ATP + H+ + L-Cysteine + tRNA(Cys) → PPi + AMP + L-Cysteinyl-tRNA(Cys) in the cytosol. L-Cysteinyl-tRNA(Cys) synthetase (EC 6.1.1.16), encoded by smc02551. PROTEIN_ASSOCIATION:CysS;KEGG_RID:R03650;PROTEIN_CLASS:6.1.1.16;SUPPORT_LEVEL:Experimental;REFERENCES:Cowie et al 2006; This study
- ATP + Glycine + H+ + tRNA(Gly) → PPi + AMP + Glycyl-tRNA(Gly) in the cytosol. L-Glycyl-tRNA(Gly) synthetase (EC 6.1.1.14), encoded by smc00851 and smc00855. PROTEIN_ASSOCIATION:(GlyS and GlyQ);KEGG_RID:R03654;PROTEIN_CLASS:6.1.1.14;SUPPORT_LEVEL:Experimental;REFERENCES:This study
- ATP + H+ + L-Isoleucine + tRNA(Ile) → PPi + AMP + L-Isoleucyl-tRNA(Ile) in the cytosol. L-Isoleucyl:tRNA(Ile) synthetase (EC 6.1.1.5), encoded by smc00908. PROTEIN_ASSOCIATION:IleS;KEGG_RID:R03656;PROTEIN_CLASS:6.1.1.5;SUPPORT_LEVEL:Experimental;REFERENCES:Cowie et al 2006; This study
- ATP + H+ + L-Leucine + tRNA(Leu) → PPi + AMP + L-Leucyl-tRNA in the cytosol. L-Leucyl-tRNA(Leu) synthetase (EC 6.1.1.4), encoded by smc02804. PROTEIN_ASSOCIATION:LeuS;KEGG_RID:R03657;PROTEIN_CLASS:6.1.1.4;SUPPORT_LEVEL:Experimental;REFERENCES:Cowie et al 2006; This study
- ATP + L-Lysine + H+ + tRNA(Lys) → PPi + AMP + L-Lysyl-tRNA in the cytosol. L-Lysyl-tRNA(Lys) synthetase (EC 6.1.1.6), encoded by smc03173. PROTEIN_ASSOCIATION:LysS;KEGG_RID:R03658;PROTEIN_CLASS:6.1.1.6;SUPPORT_LEVEL:Experimental;REFERENCES:Pelchat et al 1999; Cowie et al 2006; This study
- ATP + L-Methionine + H+ + tRNA(Met) → PPi + AMP + L-Methionyl-tRNA in the cytosol. L-Methionyl-tRNA(Met) synthetase (EC 6.1.1.10), encoded by smc01192. PROTEIN_ASSOCIATION:MetG;KEGG_RID:R03659;PROTEIN_CLASS:6.1.1.10;SUPPORT_LEVEL:Experimental;REFERENCES:This study
- ATP + L-Phenylalanine + H+ + tRNA(Phe) → PPi + AMP + L-Phenylalanyl-tRNA(Phe) in the cytosol. L-Phenylalanyl-tRNA(Phe) synthetase (EC 6.1.1.20), encoded by smc00365 and smc00366. PROTEIN_ASSOCIATION:(PheS and PheT);KEGG_RID:R03660;PROTEIN_CLASS:6.1.1.20;SUPPORT_LEVEL:Experimental;REFERENCES:Cowie et al 2006; This study
- ATP + H+ + L-Proline + tRNA(Pro) → PPi + AMP + L-Prolyl-tRNA(Pro) in the cytosol. L-Prolyl-tRNA(Pro) synthetase (EC 6.1.1.15), encoded by smc01934. PROTEIN_ASSOCIATION:ProS;KEGG_RID:R03661;PROTEIN_CLASS:6.1.1.15;SUPPORT_LEVEL:Experimental;REFERENCES:This study
- ATP + L-Serine + H+ + tRNA(Ser) → PPi + AMP + L-Seryl-tRNA(Ser) in the cytosol. L-Seryl-tRNA(Ser) synthetase (EC 6.1.1.11), encoded by smc02064. PROTEIN_ASSOCIATION:SerS;KEGG_RID:R03662;PROTEIN_CLASS:6.1.1.11;SUPPORT_LEVEL:Experimental;REFERENCES:This study
- ATP + H+ + L-Threonine + tRNA(Thr) → PPi + AMP + L-Threonyl-tRNA(Thr) in the cytosol. L-Threonyl-tRNA(Thr) synthetase (EC 6.1.1.3), encoded by smc01010. PROTEIN_ASSOCIATION:ThrS;KEGG_RID:R03663;PROTEIN_CLASS:6.1.1.3;SUPPORT_LEVEL:Experimental;REFERENCES:Cowie et al 2006; This study
- ATP + L-Tryptophan + H+ + tRNA(Trp) → PPi + AMP + L-Tryptophanyl-tRNA(Trp) in the cytosol. L-Tryptophanyl-tRNA(Trp) synthetase (EC 6.1.1.2), encoded by smc01121. PROTEIN_ASSOCIATION:TrpS;KEGG_RID:R03664;PROTEIN_CLASS:6.1.1.2;SUPPORT_LEVEL:Experimental;REFERENCES:This study
- ATP + H+ + L-Tyrosine + tRNA(Tyr) → PPi + AMP + L-Tyrosyl-tRNA(Tyr) in the cytosol. L-Tyrosyl-tRNA(Tyr) synthetase (EC 6.1.1.1), encoded by smc00526. PROTEIN_ASSOCIATION:TyrS;KEGG_RID:R02918;PROTEIN_CLASS:6.1.1.1;SUPPORT_LEVEL:Experimental;REFERENCES:This study
- ATP + H+ + L-Valine + tRNA(Val) → PPi + AMP + L-Valyl-tRNA(Val) in the cytosol. L-Valyl-tRNA(Val) synthetase (EC 6.1.1.9), encoded by smc02080. PROTEIN_ASSOCIATION:ValS;KEGG_RID:R03665;PROTEIN_CLASS:6.1.1.9;SUPPORT_LEVEL:Experimental;REFERENCES:This study
- ATP + H+ + L-Histidine + tRNA(His) → PPi + AMP + L-Histidyl-tRNA(His) in the cytosol. L-Histidyl-tRNA(His) synthetase (EC 6.1.1.21), encoded by smc00919. PROTEIN_ASSOCIATION:HisS;KEGG_RID:R03655;PROTEIN_CLASS:6.1.1.21;SUPPORT_LEVEL:Experimental;REFERENCES:This study

Subsystem: Aminoacyl-tRNA biosynthesis